Organism: Homo sapiens
Category: Metabolic

Summary
A triglyceride (TG, triacylglycerol, TAG, or triacylglyceride) is an ester derived from glycerol and three fatty acids. Triglycerides are the main constituents of body fat in humans and other animals, as well as vegetable fat. They are also present in the blood to enable the bidirectional transference of adipose fat and blood glucose from the liver, and are a major component of human skin oils. (Wikipedia) De novo biosynthesis of triglycerides is also known as the phosphatidic acid pathway, and it is mainly associated with the liver and adipose tissue. All membrane-localized enzymes are coloured dark green in the image. First, dihydroxyacetone phosphate (or glycerone phosphate) from glycolysis is used by the cytosolic enzyme glycerol-3-phosphate dehydrogenase [NAD(+)] to synthesize sn-glycerol 3-phosphate. Second, the mitochondrial outer membrane enzyme glycerol-3-phosphate acyltransferase esterifies an acyl-group to the sn-1 position of sn-glycerol 3-phosphate to form 1-acyl-sn-glycerol 3-phosphate (lysophosphatidic acid or LPA). The next three steps are localized to the endoplasmic reticulum membrane. The enzyme 1-acyl-sn-glycerol-3-phosphate acyltransferase converts LPA into phosphatidic acid (1,2-diacyl-sn-glycerol 3-phosphate) by esterifying an acyl-group to the sn-2 position of the glycerol backbone. Next, magnesium-dependent phosphatidate phosphatase catalyzes the conversion of phosphatidic acid into diacylglycerol. Last, the enzyme diacylglycerol O-acyltransferase synthesizes triacylglycerol from diacylglycerol and a fatty acyl-CoA.

Proteins
Glycerol-3-phosphate acyltransferase 1, mitochondrial (GPAM, Q9HCL2); Glycerol-3-phosphate dehydrogenase [NAD(+)], cytoplasmic (GPD1, P21695); 1-acyl-sn-glycerol-3-phosphate acyltransferase alpha (AGPAT1, Q99943); Diacylglycerol O-acyltransferase 1 (DGAT1, O75907); Phosphatidate phosphatase LPIN1 (LPIN1, Q14693)

Metabolites
Coenzyme A; DG(14:0/18:4(6Z,9Z,12Z,15Z)/0:0); Dihomo-gamma-Linolenoyl-CoA; Dihydroxyacetone phosphate; Glycerol 3-phosphate; Hydrogen Ion; LPA(14:0/0:0); NAD; NADH; PA(14:0/18:4(6Z,9Z,12Z,15Z)); Phosphate; Stearidonoyl-CoA; TG(14:0/18:4(6Z,9Z,12Z,15Z)/20:3(8Z,11Z,14Z)); Tetradecanoyl-CoA; Water

Reactions and transport
1. NADH + Dihydroxyacetone phosphate + Hydrogen Ion => NAD + Glycerol 3-phosphate; catalyst: Glycerol-3-phosphate dehydrogenase [NAD(+)], cytoplasmic (GPD1)
2. Tetradecanoyl-CoA + Glycerol 3-phosphate => Coenzyme A + LPA(14:0/0:0); catalyst: Glycerol-3-phosphate acyltransferase 1, mitochondrial (GPAM)
3. LPA(14:0/0:0) + Stearidonoyl-CoA => Coenzyme A + PA(14:0/18:4(6Z,9Z,12Z,15Z)); catalyst: 1-acyl-sn-glycerol-3-phosphate acyltransferase alpha (AGPAT1)
4. PA(14:0/18:4(6Z,9Z,12Z,15Z)) + Water => Phosphate + DG(14:0/18:4(6Z,9Z,12Z,15Z)/0:0); catalyst: Phosphatidate phosphatase LPIN1 (LPIN1)
5. Dihomo-gamma-Linolenoyl-CoA + DG(14:0/18:4(6Z,9Z,12Z,15Z)/0:0) => Coenzyme A + TG(14:0/18:4(6Z,9Z,12Z,15Z)/20:3(8Z,11Z,14Z)); catalyst: Diacylglycerol O-acyltransferase 1 (DGAT1)

Linked pathways
Glycolysis via Dihydroxyacetone phosphate

References
PMID 18238778, PMID 21873652, PMID 16214399, PMID 8944226, PMID 24549054, PMID 7772607, PMID 14702039, PMID 17974005

Pathway: De Novo Triacylglycerol Biosynthesis TG(14:0/18:4(6Z,9Z,12Z,15Z)/20:3(8Z,11Z,14Z)) (SMP0032432, PW033331)